Phosphatidylinositol phosphate metabolism in Homo sapiens
Subsystem of blankName (saracardoso/Metabolic_Models), a genome-scale metabolic model of Homo sapiens. It holds 8 reactions and 9 genes.

1. Phosphatidylinositol-3,4-Bisphosphate 4-Phosphatase, EC 3.1.3.66
   H2O + phosphatidylinositol-4,5-bisphosphate => 1-phosphatidyl-1D-myo-inositol-5-phosphate + Pi  (nucleus)
   Evidence: PMID 11756679, 7556092, 7567999, 9295334, 9356448 Closed in the default model.

2. Phosphatidylinositol-3,4,5-Trisphosphate 3-Phosphatase, EC 3.1.3.67
   1-phosphatidyl-1D-myo-inositol-5-phosphate + H2O => PI pool + Pi  (nucleus)
   Evidence: PMID 7556092, 9367831 Closed in the default model.

3. Phospholipase D, EC 3.1.4.4
   H2O + PI pool => H+ + inositol + phosphatidate-LD-PI pool  (cytosol)
   Genes: PLD2
   Evidence: PMID 3135804 Closed in the default model.

4. Phospholipase D, EC 3.1.4.4
   H2O + PI pool => H+ + inositol + phosphatidate-LD-PI pool  (endoplasmic reticulum)
   Genes: PLD1
   Evidence: PMID 3135804 Closed in the default model.

5. Phosphatidylinositol-3,4-Bisphosphate 4-Phosphatase, EC 3.1.3.66
   H2O + phosphatidylinositol-4,5-bisphosphate <=> Pi + 1-phosphatidyl-1D-myo-inositol-5-phosphate  (mitochondria)
   Genes: OXSM
   Evidence: PMID 11756679, 7556092, 7567999, 9295334, 9356448

6. 1-Phosphatidylinositol 4-Kinase, EC 2.7.1.67
   ATP + 1-phosphatidyl-1D-myo-inositol-5-phosphate => ADP + H+ + phosphatidylinositol-4,5-bisphosphate  (mitochondria)
   Genes: PI4KB or PI4KA
   Evidence: PMID 10358929, 11493657, 7961848, 9211928

7. 1-Phosphatidylinositol-4-Phosphate 5-Kinase, EC 2.7.1.68
   ATP + phosphatidylinositol-3,5-bisphosphate => ADP + H+ + phosphatidylinositol-3,4,5-trisphosphate  (endoplasmic reticulum)
   Genes: PIP4K2A or PIP4K2C or PIP4K2B
   Evidence: PMID 10231032, 10358929, 11493657, 9211928

8. Phosphatidylinositol-3,4,5-Trisphosphate 3-Phosphatase, EC 3.1.3.67
   H2O + phosphatidylinositol-3,4,5-trisphosphate <=> phosphatidylinositol-3,5-bisphosphate + Pi  (endoplasmic reticulum)
   Genes: TPTE2
   Evidence: PMID 7556092

Genes: OXSM, PIP4K2A, PIP4K2C, PIP4K2B, PI4KB, PI4KA, TPTE2, PLD2, PLD1